Pentose and glucuronate interconversions in an organism or community that the file does not name
Subsystem of bin1.mdl (vicru93/Community-scale-metabolic-modelling-in-AD), a genome-scale metabolic model of an organism or community that the file does not name. It holds 10 reactions and 33 genes.
The model file names no subsystems; reactions are grouped by the subsystem or pathway that their identifiers have in BiGG, VMH, KEGG or MetaCyc, so a group may be only a fragment of its pathway.

1. D-xylose aldose-ketose-isomerase, EC 5.3.1.5
   Xylose <=> D-Lyxulose  (cytosol)
   Genes: Desemzia_incerta.CDS.129
   Rhea 22819; KEGG R01432; MetaNetX MNXR105253, MNXR132633

2. ATP:D-xylulose 5-phosphotransferase, EC 2.7.1.17
   ATP + D-Lyxulose => ADP + H+ + D-Xylulose5-phosphate  (cytosol)
   Genes: Desemzia_incerta.CDS.128 and Desemzia_incerta.CDS.128_mRNA
   Rhea 10967, 10965; KEGG R01639; MetaNetX MNXR105255

3. UTP:alpha-D-glucose-1-phosphate uridylyltransferase, EC 2.7.7.9
   UTP + Glucose-1-phosphate => PPi + UDP-glucose  (cytosol)
   Genes: Desemzia_incerta.CDS.1173_mRNA and Desemzia_incerta.CDS.831_mRNA and Desemzia_incerta.CDS.831 and Desemzia_incerta.CDS.1173
   Rhea 19892; KEGG R00289; MetaNetX MNXR140068, MNXR100022

4. UDP-glucose:NAD+ 6-oxidoreductase, EC 1.1.1.22
   H2O + 2 NAD + UDP-glucose <=> 2 NADH + 3 H+ + UDPglucuronate  (cytosol)
   Genes: Desemzia_incerta.CDS.1805_mRNA and Desemzia_incerta.CDS.1805 and Desemzia_incerta.CDS.1357 and Desemzia_incerta.CDS.1357_mRNA
   Rhea 23597, 23599; KEGG R00286; MetaNetX MNXR105063

5. D-Galacturonate aldose-ketose-isomerase, EC 5.3.1.12
   D-Galacturonate <=> D-Tagaturonate  (cytosol)
   Genes: Desemzia_incerta.CDS.1414_mRNA and Desemzia_incerta.CDS.1414
   Rhea 27705; KEGG R01983; MetaNetX MNXR115902, MNXR100469

6. D-Galacturonate aldose-ketose-isomerase, EC 5.3.1.12
   galacturonate <=> D-Tagaturonate  (cytosol)
   Genes: Desemzia_incerta.CDS.1414_mRNA and Desemzia_incerta.CDS.1414
   KEGG R01983

7. D-Mannonate:NAD+ 5-oxidoreductase, EC 1.1.1.57
   NAD + D-Mannonate <=> NADH + H+ + D-Fructuronate  (cytosol)
   Genes: Desemzia_incerta.CDS.1416 and Desemzia_incerta.CDS.1416_mRNA
   KEGG R02454; MetaNetX MNXR101389

8. D-glucuronate aldose-ketose-isomerase, EC 5.3.1.12
   Glucuronate <=> D-Fructuronate  (cytosol)
   Genes: Desemzia_incerta.CDS.1414_mRNA and Desemzia_incerta.CDS.1414
   KEGG R01482; MetaNetX MNXR100468, MNXR115923

9. L-Arabitol:NADP+ 1-oxidoreductase, EC 1.1.1.21
   NADP + L-Lyxitol <=> NADPH + H+ + L-Arabinose  (cytosol)
   Genes: Desemzia_incerta.CDS.2214_mRNA and Desemzia_incerta.CDS.224_mRNA and Desemzia_incerta.CDS.818 and Desemzia_incerta.CDS.2214 and Desemzia_incerta.CDS.2244_mRNA and Desemzia_incerta.CDS.1114_mRNA and Desemzia_incerta.CDS.1622 and Desemzia_incerta.CDS.1114 and Desemzia_incerta.CDS.1963_mRNA and Desemzia_incerta.CDS.2244 and Desemzia_incerta.CDS.224 and Desemzia_incerta.CDS.818_mRNA and Desemzia_incerta.CDS.1644 and Desemzia_incerta.CDS.1963 and Desemzia_incerta.CDS.1622_mRNA and Desemzia_incerta.CDS.1644_mRNA
   Rhea 25232, 25228; KEGG R01759; MetaNetX MNXR140856, MNXR107158

10. D-mannonate hydro-lyase, EC 4.2.1.8
   D-Mannonate => H2O + 2-keto-3-deoxygluconate  (cytosol)
   Genes: Desemzia_incerta.CDS.1415_mRNA and Desemzia_incerta.CDS.1415
   Rhea 20098, 20100; KEGG R05606; MetaNetX MNXR138624